Organism: Megasphaera elsdenii DSM 20460
Category: Metabolite Pathway / Metabolic
Propagated by homology from SMP0000851

Summary:
E. coli lipid A is synthesized on the cytoplasmic surface of the inner membrane. Starting with either the fructose 6-phosphate produced by glycolysis and pyruvate dehydrogenase or obtained from the interaction with D-fructose interacting with a mannose PTS permease. Fructose 6-phosphate interacts with L-glutamine through a D-fructose-6-phosphate aminotransferase resulting into a L-glutamic acid and a glucosamine 6-phosphate. The latter compound is isomerized through a phosphoglucosamine mutase resulting a glucosamine 1-phosphate. This compound is acetylated, interacting with acetyl-CoA through a bifunctional protein glmU resulting in a Coenzyme A, hydrogen ion and N-acetyl-glucosamine 1-phosphate. The latter interacts with UTP and hydrogen ion through the bifunctional protein glmU resulting in a pyrophosphate and a UDP-N-acetylglucosamine. UDP-N-acetylglucosamine iinteracts with (3R)-3-hydroxymyristoyl-[acp] through an UDP-N-acetylglucosamine acyltransferase resulting in a holo-[acp] and a UDP-3-O[(3R)-3-hydroxymyristoyl]-N-acetyl-alpha-D-glucosamine. The latter continues and reacts with water through UDP-3-O-acyl-N-acetylglucosamine deacetylase resulting in an acetic acid and UDP-3-O-(3-hydroxymyristoyl)-α-D-glucosamine. The latter compound interacts with (3R)-3-hydroxymyristoyl-[acp] through UDP-3-O-(R-3-hydroxymyristoyl)-glucosamine N-acyltransferase releasing a hydrogen ion, a holo-acp and UDP-2-N,3-O-bis[(3R)-3-hydroxytetradecanoyl]-α-D-glucosamine. The latter compound is hydrolase by interacting with water and a UDP-2,3-diacylglucosamine hydrolase resulting in UMP, hydrogen ion and 2,3-bis[(3R)-3-hydroxymyristoyl]-α-D-glucosaminyl 1-phosphate. The latter interacts with a UDP-2-N,3-O-bis[(3R)-3-hydroxytetradecanoyl]-α-D-glucosamine through a lipid A disaccharide synthase resulting in a release of UDP, hydrogen ion and a lipid A disaccharide. The lipid A disaccharide is phosphorylated by an ATP mediated tetraacyldisaccharide 4'-kinase resulting in the release of hydrogen ion and lipid IVA. A D-ribulose 5-phosphate is isomerized with D-arabinose 5-phosphate isomerase 2 resulting in a D-arabinose 5-phosphate. D-arabinose 5-phosphate interacts with water and phosphoenolpyruvic acid through a 3-deoxy-D-manno-octulosonate 8-phosphate synthase resulting in the release of phosphate and 3-deoxy-D-manno-octulosonate 8-phosphate. This compound interacts with water through a 3-deoxy-D-manno-octulosonate 8-phosphate phosphatase thus releasing a phosphate and a 3-deoxy-D-manno-octulosonate. The latter compound interacts with CTP through a 3-deoxy-D-manno-octulosonate cytidylyltransferase resulting in a pyrophosphate and CMP-3-deoxy-α-D-manno-octulosonate. CMP-3-deoxy-α-D-manno-octulosonate and lipid IVA interact with each other through a KDO transferase resulting in CMP, hydrogen ion and alpha-Kdo-(2-->6)-lipid IVA. The latter compound reacts with CMP-3-deoxy-α-D-manno-octulosonate through a KDO transferase resulting in a CMP, hydrogen ion, and a a-Kdo-(2->4)-a-Kdo-(2->6)-lipid IVA. The latter compound can either react with a palmitoleoyl-acp through a palmitoleoyl acyltransferase resulting in the release of a holo-acyl carriere protein and a Kdo2-palmitoleoyl-lipid IVa which in turn reacts with a myristoyl-acp through a myristoyl-acp dependent acyltransferase resulting in a release of a holo-acp and a Kdo2-lipid A, cold adapted, or it can interact with a dodecanoyl-[acp] lauroyl acyltransferase resulting in a holo-[acp] and a (KDO)2-(lauroyl)-lipid IVA. The latter compound reacts with a myristoyl-[acp] through a myristoyl-acyl carrier protein (ACP)-dependent acyltransferase resulting in a holo-[acp], (KDO)2-lipid A. The latter compound reacts with ADP-L-glycero-beta-D-manno-heptose through ADP-heptose:LPS heptosyltransferase I resulting hydrogen ion, ADP, heptosyl-KDO2-lipid A. The latter compound interacts with ADP-L-glycero-beta-D-manno-heptose through ADP-heptose:LPS heptosyltransferase II resulting in ADP, hydrogen ion and (heptosyl)2-Kdo2-lipid A. The latter compound UDP-glucose interacts with (heptosyl)2-Kdo2-lipid A resulting in UDP, hydrogen ion and glucosyl-(heptosyl)2-Kdo2-lipid A. Glucosyl-(heptosyl)2-Kdo2-lipid A (Escherichia coli) is phosphorylated through an ATP-mediated lipopolysaccharide core heptose (I) kinase resulting in ADP, hydrogen ion and glucosyl-(heptosyl)2-Kdo2-lipid A-phosphate. The latter compound interacts with ADP-L-glycero-beta-D-manno-heptose through a lipopolysaccharide core heptosyl transferase III resulting in ADP, hydrogen ion, and glucosyl-(heptosyl)3-Kdo2-lipid A-phosphate. The latter compound is phosphorylated through an ATP-driven lipopolysaccharide core heptose (II) kinase resulting in ADP, hydrogen ion and glucosyl-(heptosyl)3-Kdo2-lipid A-bisphosphate. The latter compound interacts with UDP-alpha-D-galactose through a UDP-D-galactose:(glucosyl)lipopolysaccharide-1,6-D-galactosyltransferase resulting in a UDP, a hydrogen ion and a galactosyl-glucosyl-(heptosyl)3-Kdo2-lipid A-bisphosphate. The latter compound interacts with UDP-glucose through a (glucosyl)LPS α-1,3-glucosyltransferase resulting in a hydrogen ion, a UDP and galactosyl-(glucosyl)2-(heptosyl)3-Kdo2-lipid A-bisphosphate. This compound then interacts with UDP-glucose through a UDP-glucose:(glucosyl)LPS α-1,2-glucosyltransferase resulting in UDP, a hydrogen ion and galactosyl-(glucosyl)3-(heptosyl)3-Kdo2-lipid A-bisphosphate. This compound then interacts with ADP-L-glycero-beta-D-manno-heptose through a lipopolysaccharide core biosynthesis; heptosyl transferase IV; probably hexose transferase resulting in a Lipid A-core. A lipid A-core is then exported into the periplasmic space by a lipopolysaccharide ABC transporter. The lipid A-core is then flipped to the outer surface of the inner membrane by the ATP-binding cassette (ABC) transporter, MsbA. An additional integral membrane protein, YhjD, has recently been implicated in LPS export across the IM. The smallest LPS derivative that supports viability in E. coli is lipid IVA. However, it requires mutations in either MsbA or YhjD, to suppress the normally lethal consequence of an incomplete lipid A . Recent studies with deletion mutants implicate the periplasmic protein LptA, the cytosolic protein LptB, and the IM proteins LptC, LptF, and LptG in the subsequent transport of nascent LPS to the outer membrane (OM), where the LptD/LptE complex flips LPS to the outer surface.

Pathway: Lipopolysaccharide Biosynthesis (SMP0403743)